One carbon pool by folate in Candidatus Carsonella ruddii PC isolate NHV
Subsystem of Path2Models BMID000000142155, a genome-scale metabolic model of Candidatus Carsonella ruddii PC isolate NHV. It holds 7 reactions and 3 genes.
The model assigns no subsystems; reactions are grouped by the KEGG pathway of their KEGG reaction, so a group may be only a fragment of its pathway. Arrows are two-way because the pipeline did not curate directions.

1. 5,10-Methylenetetrahydrofolate:glycine hydroxymethyltransferase, EC 2.1.2.1
   (6R)-5,10-methylenetetrahydrofolate + H2O + glycine <-> L-serine + (6S)-5,6,7,8-tetrahydrofolate  (intracellular)
   Genes: A357_032

2. 5-Methyltetrahydrofolate:L-homocysteine S-methyltransferase, EC 2.1.1.13, 2.1.1.14
   L-methionine zwitterion + (6S)-5,6,7,8-tetrahydrofolate <-> homocysteine zwitterion + 5-methyltetrahydrofolate(2-)  (intracellular)
   Genes: A357_026

3. 5-methyltetrahydrofolate:NADP+ oxidoreductase, EC 1.5.1.20, 1.7.99.5
   H(+) + (6R)-5,10-methylenetetrahydrofolate + NADPH <-> 5-methyltetrahydrofolate(2-) + NADP(+)  (intracellular)
   Genes: A357_015

4. 5-methyltetrahydrofolate:NAD+ oxidoreductase, EC 1.5.1.20
   H(+) + NADH(2-) + (6R)-5,10-methylenetetrahydrofolate <-> 5-methyltetrahydrofolate(2-) + NAD(+)  (intracellular)
   Genes: A357_015

5. 5-methyltetrahydrofolate:ferredoxin oxidoreductase, EC 1.5.7.1
   2 H(+) + 2 reduced ferredoxin + (6R)-5,10-methylenetetrahydrofolate <-> 2 oxidized ferredoxin + 5-methyltetrahydrofolate(2-)  (intracellular)
   Genes: A357_015

6. 5,10-Methylenetetrahydrofolate:D-alanine 2-hydroxymethyltransferase, EC 2.1.2.7
   D-alanine zwitterion + (6R)-5,10-methylenetetrahydrofolate + H2O <-> 2-methylserine zwitterion + (6S)-5,6,7,8-tetrahydrofolate  (intracellular)
   Genes: A357_032

7. S-aminomethyldihydrolipoylprotein:(6S)-tetrahydrofolate aminomethyltransferase (ammonia-forming), EC 2.1.2.10
   NH4(+) + dihydrolipoylprotein + (6R)-5,10-methylenetetrahydrofolate <-> (6S)-5,6,7,8-tetrahydrofolate + S(8)-aminomethyldihydrolipoylprotein  (intracellular)
   Genes: A357_032